One subsystem of Mergem of iBsu1103v2 translated to bigg (mergem v1.1.0) (felipeg210303/Bacillus_GEMs_Paper), a genome-scale metabolic model of an organism or community that the file does not name: 3 reactions and 3 genes.
The model file names no subsystems; reactions are grouped by the subsystem or pathway that their identifiers have in BiGG, VMH, KEGG or MetaCyc, so a group may be only a fragment of its pathway.

- (S)-Hydroxyhexanoyl-CoA_C27H43N7O18P3S <=> H2O_H2O + (2E)-Hexenoyl-CoA_C27H41N7O17P3S in the cytosol. (S)-Hydroxyhexanoyl-CoA hydro-lyase (EC 4.2.1.17), encoded by peg.1719 or peg.2857.
- (S)-3-Hydroxytetradecanoyl-CoA_C35H59N7O18P3S <=> H2O_H2O + (2E)-Tetradecenoyl-CoA_C35H57N7O17P3S in the cytosol. (S)-3-Hydroxytetradecanoyl-CoA hydro-lyase (EC 4.2.1.17), encoded by peg.1719 or peg.2857.
- NAD_C21H26N7O14P2 + (S)-Hydroxyoctanoyl-CoA_C29H47N7O18P3S <=> NADH_C21H27N7O14P2 + H+_H + 3-Oxooctanoyl-CoA_C29H45N7O18P3S in the cytosol. (S)-Hydroxyoctanoyl-CoANAD+ oxidoreductase (EC 1.1.1.35), encoded by peg.3289.

Subsystem: Fatty acid oxidation